Pathway: Glutathione metabolism - Staphylococcus aureus subsp. aureus Mu50 (MRSA/VISA)
KEGG pathway sav00480
Organism: Staphylococcus aureus subsp. aureus Mu50 (MRSA/VISA) (Prokaryotes > Bacteria > Bacilli > Staphylococcus)
Projected from a reference pathway through KEGG orthologs, so not all of it need apply to this organism.
Class: Metabolism > Metabolism of other amino acids

Reactions
* 5-Oxoproline => L-Glutamate. ATP + 5-Oxoproline + 2 H2O <=> ADP + Orthophosphate + L-Glutamate (R00251, EC 3.5.2.9). Catalysed by 5-oxoprolinase (ATP-hydrolysing) subunit A: SAV1605.
* Glutathione => Glutathione disulfide. Hydrogen peroxide + 2 Glutathione <=> Glutathione disulfide + 2 H2O (R00274, EC 1.11.1.9). Catalysed by glutathione peroxidase: bsaA (SAV1306), SAV2621.
* Glutathione => Cys-Gly + L-Glutamate. Glutathione + H2O <=> Cys-Gly + L-Glutamate (R00494, EC 3.4.19.13). Catalysed by gamma-glutamyltranspeptidase / glutathione hydrolase: SAV0209.
* Cys-Gly => Glycine + L-Cysteine. Cys-Gly + H2O <=> L-Cysteine + Glycine (R00899, EC 3.4.11.1). Catalysed by leucyl aminopeptidase: ampA (SAV0942).
* Glutathione + L-Amino acid => (5-L-Glutamyl)-L-amino acid + Cys-Gly. Glutathione + L-Amino acid <=> Cys-Gly + (5-L-Glutamyl)-L-amino acid (R01262, EC 2.3.2.2). Catalysed by gamma-glutamyltranspeptidase / glutathione hydrolase: SAV0209.
* R-S-Glutathione => R-S-Cysteinylglycine + L-Glutamate. R-S-Glutathione + H2O <=> R-S-Cysteinylglycine + L-Glutamate (R03916, EC 2.3.2.2). Catalysed by gamma-glutamyltranspeptidase / glutathione hydrolase: SAV0209.
* R-S-Cysteinylglycine => S-Substituted L-cysteine + Glycine. R-S-Cysteinylglycine + H2O <=> S-Substituted L-cysteine + Glycine (R04951, EC 3.4.11.1). Catalysed by leucyl aminopeptidase: ampA.
* NADP+ => NADPH. Isocitrate + NADP+ <=> 2-Oxoglutarate + CO2 + NADPH + H+ (R00267, EC 1.1.1.42). Catalysed by isocitrate dehydrogenase: citC (SAV1694).
* NADP+ => NADPH. 6-Phospho-D-gluconate + NADP+ <=> D-Ribulose 5-phosphate + CO2 + NADPH + H+ (R01528, EC 1.1.1.44). Catalysed by 6-phosphogluconate dehydrogenase: gnd (SAV1511).
* NADP+ => NADPH. beta-D-Glucose 6-phosphate + NADP+ <=> D-Glucono-1,5-lactone 6-phosphate + NADPH + H+ (R02736, EC 1.1.1.363, 1.1.1.49). Catalysed by glucose-6-phosphate 1-dehydrogenase: SAV1505.
